Path2Models BMID000000142747: Ascorbate and aldarate metabolism
Organism: Leptospira interrogans serogroup Icterohaemorrhagiae serovar Lai (strain IPAV)
3 reactions and 2 genes.
The model assigns no subsystems; reactions are grouped by the KEGG pathway of their KEGG reaction, so a group may be only a fragment of its pathway. Arrows are two-way because the pipeline did not curate directions.

- H2O + UDP-D-glucose(2-) + 2 NAD(+) ⇌ 3 H(+) + 2 NADH(2-) + UDP-alpha-D-glucuronate(3-) in the intracellular. UDP-glucose:NAD+ 6-oxidoreductase (EC 1.1.1.22), encoded by LIF_A1170. KEGG R00286.
- pyruvate + 2-hydroxy-3-oxopropanoate ⇌ 2-dehydro-3-deoxy-D-glucarate(2-) in the intracellular. R03277 (EC 4.1.2.20), encoded by LIF_A1310. KEGG R03277.
- pyruvate + 2-hydroxy-3-oxopropanoate ⇌ 5-dehydro-4-deoxy-D-glucarate(2-) in the intracellular. 5-Dehydro-4-deoxy-D-glucarate tartronate-semialdehyde-lyase (EC 4.1.2.20), encoded by LIF_A1310. KEGG R02754.

Genes: LIF_A1170, LIF_A1310